Valine, leucine, and isoleucine metabolism in an organism or community that the file does not name
Subsystem of bin_7_unicycler (gzampieri/coco_paper), a genome-scale metabolic model of an organism or community that the file does not name. It holds 7 reactions and 3 genes.
The model file names no subsystems; reactions are grouped by the subsystem or pathway that their identifiers have in BiGG, VMH, KEGG or MetaCyc, so a group may be only a fragment of its pathway.

- 3-Carboxy-2-hydroxy-4-methylpentanoate + NAD+ -> 3-Carboxy-4-methyl-2-oxopentanoate + H+ + NADH in the cytosol. 3-isopropylmalate dehydrogenase (EC 1.1.1.85), no gene assigned.
- 3-Carboxy-4-methyl-2-oxopentanoate + H+ -> 4-Methyl-2-oxopentanoate + CO2 in the cytosol. 2-Oxo-4-methyl-3-carboxypentanoate decarboxylation (EC 1.1.1.85), spontaneous (no gene).
- H2O + L-Leucine + NAD+ <-> 4-Methyl-2-oxopentanoate + H+ + NADH + Ammonium in the cytosol. L leucine dehydrogenase (EC 1.4.1.9), encoded by bin_7_unicycler__2_194.
- 3-Carboxy-2-hydroxy-4-methylpentanoate <-> 2-Isopropylmaleate + H2O in the cytosol. 3-isopropylmalate dehydratase (EC 4.2.1.33), encoded by bin_7_unicycler__2_167 or (bin_7_unicycler__2_167 and bin_7_unicycler__2_168).
- 2-Isopropylmaleate + H2O <-> 3-Carboxy-3-hydroxy-4-methylpentanoate in the cytosol. 2-isopropylmalate hydratase (EC 4.2.1.33), encoded by bin_7_unicycler__2_167 or (bin_7_unicycler__2_167 and bin_7_unicycler__2_168).
- H2O + NAD+ + L-Valine <-> 3-Methyl-2-oxobutanoate + H+ + NADH + Ammonium in the cytosol. Valine dehydrogenase (EC 1.4.1.23, 1.4.1.9), encoded by bin_7_unicycler__2_194.
- 3-Methyl-2-oxobutanoate + Acetyl-CoA + H2O -> 3-Carboxy-3-hydroxy-4-methylpentanoate + CoA + H+ in the cytosol. 2-isopropylmalate synthase (EC 2.3.3.13), no gene assigned.